One subsystem of YL2 (AGStecher/OMM12-Resource), a genome-scale metabolic model of Bifidobacterium animalis: 17 reactions and 2 genes.

1. ATP:2'-deoxy-5-hydroxymethylcytidine-5'-diphosphate phosphotransferase, EC 2.7.4.6
   ATP + 2'-Deoxy-5-hydroxymethylcytidine-5'-diphosphate <-> ADP + 2'-Deoxy-5-hydroxymethylcytidine-5'-triphosphate  (cytosol)

2. ATP:UDP phosphotransferase, EC 2.7.4.6
   ATP + UDP <-> ADP + UTP  (cytosol)

3. ATP:GDP phosphotransferase, EC 2.7.4.6
   ATP + GDP <-> ADP + GTP  (cytosol)

4. ATP:nucleoside-diphosphate phosphotransferase, EC 2.7.4.6
   ATP + NDP <-> ADP + NTP  (cytosol)

5. ATP:CDP phosphotransferase, EC 2.7.4.6
   ATP + CDP <-> ADP + CTP  (cytosol)

6. ATP:IDP phosphotransferase, EC 2.7.4.6
   ATP + IDP <-> ADP + ITP  (cytosol)

7. ATP:dTDP phosphotransferase, EC 2.7.4.6
   ATP + dTDP <-> ADP + TTP  (cytosol)

8. ATP:dIDP phosphotransferase, EC 2.7.4.6
   ATP + dIDP <-> ADP + dITP  (cytosol)

9. ATP:dADP phosphotransferase, EC 2.7.4.6
   ATP + dADP <-> ADP + dATP  (cytosol)

10. ATP:dGDP phosphotransferase, EC 2.7.4.6
   ATP + dGDP <-> ADP + dGTP  (cytosol)

11. ATP:dCDP phosphotransferase, EC 2.7.4.6
   ATP + dCDP <-> ADP + dCTP  (cytosol)

12. ATP:dUDP phosphotransferase, EC 2.7.4.6
   ATP + dUDP <-> ADP + dUTP  (cytosol)

13. 2'-Deoxyadenosine 5'-diphosphate:oxidized-thioredoxin 2'-oxidoreductase, EC 1.17.4.1
   ADP + trdrd -> H2O + dADP + trdox  (cytosol)
   Genes: QQQ90607_1 and QQQ90608_1

14. 2'-Deoxyribonucleoside diphosphate:oxidized-thioredoxin 2'-oxidoreductase, EC 1.17.4.1
   H2O + trdox + 2'-Deoxyribonucleoside diphosphate <-> trdrd + Ribonucleoside diphosphate  (cytosol)
   Genes: QQQ90607_1 and QQQ90608_1

15. 2'-Deoxyguanosine 5'-diphosphate:oxidized-thioredoxin 2'-oxidoreductase, EC 1.17.4.1
   GDP + trdrd -> H2O + dGDP + trdox  (cytosol)
   Genes: QQQ90607_1 and QQQ90608_1

16. 2'-Deoxyuridine 5'-diphosphate:oxidized-thioredoxin 2'-oxidoreductase, EC 1.17.4.1
   UDP + trdrd -> H2O + dUDP + trdox  (cytosol)
   Genes: QQQ90607_1 and QQQ90608_1

17. 2'-Deoxycytidine diphosphate:oxidized-thioredoxin 2'-oxidoreductase, EC 1.17.4.1
   CDP + trdrd -> H2O + dCDP + trdox  (cytosol)
   Genes: QQQ90607_1 and QQQ90608_1

Genes: QQQ90607_1, QQQ90608_1

Subsystem: guanosine deoxyribonucleotides de novo biosynthesis I